Cardiolipin Biosynthesis CL(a-13:0/i-17:0/a-13:0/18:2(9Z,11Z)) (SMP0046886, PW047792)

Organism: Homo sapiens
Category: Disease

Description
Cardiolipin (CL) is an important component of the inner mitochondrial membrane where it constitutes about 20% of the total lipid composition. It is essential for the optimal function of numerous enzymes that are involved in mitochondrial energy metabolism. (Wikipedia) Cardiolipin biosynthesis occurs mainly in the mitochondria, but there also exists an alternative synthesis route for CDP-diacylglycerol that takes place in the endoplasmic reticulum. This second route may supplement this pathway. All membrane-localized enzymes are coloured dark green in the image. First, dihydroxyacetone phosphate (or glycerone phosphate) from glycolysis is used by the cytosolic enzyme glycerol-3-phosphate dehydrogenase [NAD(+)] to synthesize sn-glycerol 3-phosphate. Second, the mitochondrial outer membrane enzyme glycerol-3-phosphate acyltransferase esterifies an acyl-group to the sn-1 position of sn-glycerol 3-phosphate to form 1-acyl-sn-glycerol 3-phosphate (lysophosphatidic acid or LPA). Third, the enzyme 1-acyl-sn-glycerol-3-phosphate acyltransferase converts LPA into phosphatidic acid (PA or 1,2-diacyl-sn-glycerol 3-phosphate) by esterifying an acyl-group to the sn-2 position of the glycerol backbone. PA is then transferred to the inner mitochondrial membrane to continue cardiolipin synthesis. Fourth, magnesium-dependent phosphatidate cytidylyltransferase catalyzes the conversion of PA into CDP-diacylglycerol. Fifth, CDP-diacylglycerol--glycerol-3-phosphate 3-phosphatidyltransferase synthesizes phosphatidylglycerophosphate (PGP). Sixth, phosphatidylglycerophosphatase and protein-tyrosine phosphatase dephosphorylates PGP to form phosphatidylglycerol (PG). Last, cardiolipin synthase catalyzes the synthesis of cardiolipin by transferring a phosphatidyl group from a second CDP-diacylglycerol to PG. It requires a divalent metal cation cofactor. Newly synthesized cardiolipins undergo remodeling, a process carried out by the enzyme tafazzin. A mutated tafazzin gene disrupts this post-synthetic remodeling and causes Barth syndrome (BTHS), an X-linked human disease (PMID: 16973164). BTHS patients seem to lack acyl specificity and consequently, many potential cardiolipin species can exist (PMID: 16226238).

Reactions
1. NADH + Dihydroxyacetone phosphate + Hydrogen Ion => NAD + Glycerol 3-phosphate; enzyme: Glycerol-3-phosphate dehydrogenase [NAD(+)], cytoplasmic (GPD1)
2. Anteisotridecanoyl-CoA + Glycerol 3-phosphate => Coenzyme A + LPA(a-13:0/0:0); enzyme: Glycerol-3-phosphate acyltransferase 1, mitochondrial (GPAM)
3. Isoheptadecanoyl-CoA + LPA(a-13:0/0:0) => Coenzyme A + PA(a-13:0/i-17:0); enzyme: 1-acyl-sn-glycerol-3-phosphate acyltransferase epsilon (AGPAT5)
4. Cytidine triphosphate + PA(a-13:0/i-17:0) => CDP-DG(a-13:0/i-17:0) + Pyrophosphate; enzyme: Phosphatidate cytidylyltransferase 2 (CDS2); EC 2.7.7.41
5. CDP-DG(a-13:0/i-17:0) + Glycerol 3-phosphate => Cytidine monophosphate + PGP(a-13:0/i-17:0); enzyme: CDP-diacylglycerol--glycerol-3-phosphate 3-phosphatidyltransferase, mitochondrial (PGS1); EC 2.7.8.5
6. Water + PGP(a-13:0/i-17:0) => Phosphate + PG(a-13:0/i-17:0); enzyme: Phosphatidylglycerophosphatase and protein-tyrosine phosphatase 1 (PTPMT1)
7. CDP-DG(a-13:0/18:2(9Z,11Z)) + PG(a-13:0/i-17:0) => Cytidine monophosphate + CL(a-13:0/i-17:0/a-13:0/18:2(9Z,11Z)); enzyme: Cardiolipin synthase (CRLS1)

Linked pathways
Glycolysis via Dihydroxyacetone phosphate

Proteins
Phosphatidate cytidylyltransferase 2 (CDS2, O95674); Cardiolipin synthase (CRLS1, Q9UJA2); CDP-diacylglycerol--glycerol-3-phosphate 3-phosphatidyltransferase, mitochondrial (PGS1, Q32NB8); Glycerol-3-phosphate acyltransferase 1, mitochondrial (GPAM, Q9HCL2); Glycerol-3-phosphate dehydrogenase [NAD(+)], cytoplasmic (GPD1, P21695); Phosphatidylglycerophosphatase and protein-tyrosine phosphatase 1 (PTPMT1, Q8WUK0); 1-acyl-sn-glycerol-3-phosphate acyltransferase epsilon (AGPAT5, Q9NUQ2)

Metabolites
Anteisotridecanoyl-CoA; CDP-DG(a-13:0/18:2(9Z,11Z)); CDP-DG(a-13:0/i-17:0); CL(a-13:0/i-17:0/a-13:0/18:2(9Z,11Z)); Coenzyme A; Cytidine monophosphate; Cytidine triphosphate; Dihydroxyacetone phosphate; Glycerol 3-phosphate; Hydrogen Ion; Isoheptadecanoyl-CoA; LPA(a-13:0/0:0); NAD; NADH; PA(a-13:0/i-17:0); PG(a-13:0/i-17:0); PGP(a-13:0/i-17:0); Phosphate; Pyrophosphate; Water

References
PMID 16678169, PMID 21173190, PMID 22409430, PMID 18238778, PMID 16460752, PMID 24549054, PMID 7772607, PMID 14702039, PMID 17974005